# De Novo Triacylglycerol Biosynthesis TG(21:0/i-17:0/i-19:0) (SMP0102422, PW103462)

Organism: Mus musculus
Category: Metabolic
Propagated by homology from PW036734

## Description
A triglyceride (TG, triacylglycerol, TAG, or triacylglyceride) is an ester derived from glycerol and three fatty acids. Triglycerides are the main constituents of body fat in humans and other animals, as well as vegetable fat. They are also present in the blood to enable the bidirectional transference of adipose fat and blood glucose from the liver, and are a major component of human skin oils (Wikipedia). De novo biosynthesis of triglycerides is also known as the phosphatidic acid pathway, and it is mainly associated with the liver and adipose tissue. All membrane-localized enzymes are coloured dark green in the image. First, dihydroxyacetone phosphate (or glycerone phosphate) from glycolysis is used by the cytosolic enzyme glycerol-3-phosphate dehydrogenase [NAD(+)] to synthesize sn-glycerol 3-phosphate. Second, the mitochondrial outer membrane enzyme glycerol-3-phosphate acyltransferase esterifies an acyl-group to the sn-1 position of sn-glycerol 3-phosphate to form 1-acyl-sn-glycerol 3-phosphate (lysophosphatidic acid or LPA). The next three steps are localized to the endoplasmic reticulum membrane. The enzyme 1-acyl-sn-glycerol-3-phosphate acyltransferase converts LPA into phosphatidic acid (1,2-diacyl-sn-glycerol 3-phosphate) by esterifying an acyl-group to the sn-2 position of the glycerol backbone. Next, magnesium-dependent phosphatidate phosphatase catalyzes the conversion of phosphatidic acid into diacylglycerol. Last, the enzyme diacylglycerol O-acyltransferase synthesizes triacylglycerol from diacylglycerol and a fatty acyl-CoA.

## Steps
1. NADH + Dihydroxyacetone phosphate + Hydrogen Ion => NAD + Glycerol 3-phosphate; enzyme: Glycerol-3-phosphate dehydrogenase [NAD(+)], cytoplasmic (Gpd1)
2. Heneicosanoyl-CoA + Glycerol 3-phosphate => Coenzyme A + LPA(21:0/0:0); enzyme: Glycerol-3-phosphate acyltransferase 1, mitochondrial (Gpam)
3. Transport: LPA(21:0/0:0) [Mitochondrial Outer Membrane] => LPA(21:0/0:0) [Endoplasmic Reticulum Membrane]
4. LPA(21:0/0:0) + Isoheptadecanoyl-CoA => Coenzyme A + PA(21:0/i-17:0); enzyme: 1-acyl-sn-glycerol-3-phosphate acyltransferase beta (Agpat2)
5. Water + PA(21:0/i-17:0) => DG(21:0/i-17:0/0:0) + Phosphate; enzyme: Phosphatidate phosphatase LPIN1 (Lpin1)
6. DG(21:0/i-17:0/0:0) + Isononadecanoyl-CoA => Coenzyme A + TG(21:0/i-17:0/i-19:0); enzyme: Diacylglycerol O-acyltransferase 1 (Dgat1)

## Linked pathways
Glycolysis via Dihydroxyacetone phosphate

## Proteins
Diacylglycerol O-acyltransferase 1 (Dgat1, Q9Z2A7); Glycerol-3-phosphate acyltransferase 1, mitochondrial (Gpam, Q61586); Phosphatidate phosphatase LPIN1 (Lpin1, Q91ZP3); 1-acyl-sn-glycerol-3-phosphate acyltransferase beta (Agpat2, Q8K3K7); Glycerol-3-phosphate dehydrogenase [NAD(+)], cytoplasmic (Gpd1, P13707)

## Metabolites
Coenzyme A; DG(21:0/i-17:0/0:0); Dihydroxyacetone phosphate; Glycerol 3-phosphate; Heneicosanoyl-CoA; Hydrogen Ion; Isoheptadecanoyl-CoA; Isononadecanoyl-CoA; LPA(21:0/0:0); NAD; NADH; PA(21:0/i-17:0); Phosphate; TG(21:0/i-17:0/i-19:0); Water

## References
PMID 8944226